Cardiolipin Biosynthesis CL(14:0/15:1(11Z)/15:1(9Z)/24:0) (SMP0007956, PW008814)

Organism: Saccharomyces cerevisiae
Category: Metabolic

Description
The biosynthesis of cardiolipin (CL) begins in the endoplasmic reticulum. Glycerone phosphate interacts with an NADPH resulting in the release of NADP and glycerol 3-phosphate. Glycerol 3-phosphate reacts with glycerol-3-phosphate O-acyltransferase resulting in the release of 1-acyl-sn-glycerol 3-phosphate (lysophosphatidic acid or LysoPA). The resulting compound reacts with an acyl-CoA via lysophosphatidate acyltransferase, resulting in the release of a phosphatidic acid (PA or 1,2-diacyl-sn-glycerol 3-phosphate). Phosphatidic acid is transported to the mitochondrial outer membrane. Once in, it gets transported into the mitochondrial inner membrane. The phosphatidic acid reacts with cytidine triphosphate through a phosphatidate cytidyltransferase resulting in the release of a CDP-diacylglycerol (CDP-DG). The resulting compound reacts with a glycerol 3-phosphate through a CDP-diacylglycerol-glycerol-3-phosphate 3-phosphatidyltransferase resulting in the release of cytidine monophosphate and phosphatidylglycerophosphate (PGP). PGP reacts with phosphatidylglycerophosphatase GEP4 resulting in the release of phosphatidylglycerol (PG). PG reacts with a CDP-DG through a cardiolipin synthase resulting in the release of CL and cytidine monophosphate. Cardiolipin remodelling begins with the removal of an acyl chain to form 1-monolysocardiolipin (1-MLCL) via the lipase Cld1p. This is followed by the enzyme Taz1p transferring an acyl chain from a phospholipid (e.g. phosphatidylcholine) to reform cardiolipin.

Steps
1. Hydrogen Ion + Glycerone phosphate + NADPH => NADP + Glycerol 3-phosphate
2. (2E)-Hexadecenoyl-CoA + Glycerol 3-phosphate => Coenzyme A + 1-palmitoylglycerol 3-phosphate; enzyme: Glycerol-3-phosphate O-acyltransferase (GPT2, SCT1)
3. Palmityl-CoA + 1-palmitoylglycerol 3-phosphate => Coenzyme A + PA(14:0/15:1(11Z)); enzyme: oleoyl-CoA: lysophosphatidate acyltransferase (LOA1, ALE1, TGL4, SLC1, TGL5)
4. Transport: PA(14:0/15:1(11Z)) [Mitochondrial Outer Membrane] => PA(14:0/15:1(11Z)) [Inner Membrane]; transporter: Ups1/Mdm35p heterodimer (UPS1, MDM35)
5. Transport: PA(14:0/15:1(11Z)) [Endoplasmic Reticulum] => PA(14:0/15:1(11Z)) [Mitochondrial Outer Membrane]; transporter: ERMES COMPLEX (MMM1, MDM12, MDM10, MDM34)
6. Cytidine triphosphate + PA(14:0/15:1(11Z)) + Hydrogen Ion => CDP-DG(14:0/15:1(11Z)) + Pyrophosphate; enzyme: Phosphatidate cytidylyltransferase (CDS1, TAM41); EC 2.7.7.41
7. CDP-DG(14:0/15:1(11Z)) + Glycerol 3-phosphate => Cytidine monophosphate + PGP(16:0/16:0) + Hydrogen Ion; enzyme: CDP-diacylglycerol--glycerol-3-phosphate 3-phosphatidyltransferase (PGS1); EC 2.7.8.5
8. Water + PGP(16:0/16:0) => PG(16:0/16:0) + Phosphate; enzyme: Phosphatidylglycerophosphatase GEP4, mitochondrial (GEP4); EC 3.1.3.27
9. PG(16:0/16:0) + CDP-DG(15:1(9Z)/24:0) => Cytidine monophosphate + CL(14:0/15:1(11Z)/15:1(9Z)/24:0) + Hydrogen Ion; enzyme: Cardiolipin synthase (CMP-forming) (CRD1); EC 2.7.8.41
10. CL(14:0/15:1(11Z)/15:1(9Z)/24:0) => CL(14:0/15:1(11Z)/15:1(9Z)/24:0) (the change is not specified)
11. CL(14:0/15:1(11Z)/15:1(9Z)/24:0) => 1-MLCL(0:0/16:0/16:0/16:0); enzyme: lipase Cldp1 (CENPK1137D_3078)
12. 1-MLCL(0:0/16:0/16:0/16:0) => 2-MLCL(16:0/16:0/16:0/0:0)
13. 2-MLCL(16:0/16:0/16:0/0:0) => 2-MLCL(16:0/16:0/16:0/0:0) (the change is not specified)
14. 2-MLCL(16:0/16:0/16:0/0:0) => CL(14:0/15:1(11Z)/15:1(9Z)/24:0); enzyme: transacylase Taz1p (CENPK1137D_1833)

Proteins
Glycerol-3-phosphate O-acyltransferase 2 (GPT2, P36148); Glycerol-3-phosphate O-acyltransferase 1 (SCT1, P32784); acyl-CoA:lyso-phospholipid acyltransferase (ALE1, Q08548); Probable 1-acyl-sn-glycerol-3-phosphate acyltransferase (SLC1, P33333); Lipase 4 (TGL4, P36165); Lysophosphatidic acid:oleoyl-CoA acyltransferase 1 (LOA1, Q06508); Lipase 5 (TGL5, Q12043); CDP-diacylglycerol--glycerol-3-phosphate 3-phosphatidyltransferase (PGS1, P25578); Phosphatidate cytidylyltransferase, mitochondrial (TAM41, P53230); Phosphatidylglycerophosphatase GEP4, mitochondrial (GEP4, P38812); Protein UPS1, mitochondrial (UPS1, Q05776); Mitochondrial distribution and morphology protein 34 (MDM34, P53083); Phosphatidate cytidylyltransferase (CDS1, P38221); Mitochondrial distribution and morphology protein 35 (MDM35, O60200); Maintenance of mitochondrial morphology protein 1 (MMM1, P41800); Mitochondrial distribution and morphology protein 10 (MDM10, P18409); Mitochondrial distribution and morphology protein 12 (MDM12, Q92328); Cardiolipin synthase (CMP-forming) (CRD1, Q07560); lipase Cldp1 (CENPK1137D_3078, N1P9W4); transacylase Taz1p (CENPK1137D_1833, N1NWI7)

Metabolites
(2E)-Hexadecenoyl-CoA; 1-MLCL(0:0/16:0/16:0/16:0); 1-palmitoylglycerol 3-phosphate; 2-MLCL(16:0/16:0/16:0/0:0); CDP-DG(14:0/15:1(11Z)); CDP-DG(15:1(9Z)/24:0); CL(14:0/15:1(11Z)/15:1(9Z)/24:0); Coenzyme A; Cytidine monophosphate; Cytidine triphosphate; Glycerol 3-phosphate; Glycerone phosphate; Hydrogen Ion; NADP; NADPH; PA(14:0/15:1(11Z)); PG(16:0/16:0); PGP(16:0/16:0); Palmityl-CoA; Phosphate; Pyrophosphate; Water